One subsystem of Frondihabitans sp. Leaf304 (dtriadis/ModelSEEDpy), a genome-scale metabolic model of Frondihabitans sp. Leaf304: 3 reactions and 10 genes.
The model file names no subsystems; reactions are grouped by the subsystem or pathway that their identifiers have in BiGG, VMH, KEGG or MetaCyc, so a group may be only a fragment of its pathway.

- H2O + H+ + 2-Phenylacetamide <-> NH3 + PACT in the cytosol. 2-phenylacetamide amidohydrolase (EC 3.5.1.4), encoded by ASF54_RS07180 or ASF54_RS07195.
- NAD + CoA + Acetaldehyde <-> NADH + Acetyl-CoA + H+ in the cytosol. acetaldehyde:NAD+ oxidoreductase (CoA-acetylating) (EC 1.2.1.10), encoded by ASF54_RS04040 or ASF54_RS15920.
- 2-Oxoglutarate + L-Phenylalanine <-> L-Glutamate + Phenylpyruvate in the cytosol. L-Phenylalanine:2-oxoglutarate aminotransferase (EC 2.6.1.1, 2.6.1.5, 2.6.1.57), encoded by ASF54_RS02385 or ASF54_RS05560 or ASF54_RS06955 or ASF54_RS11575 or ASF54_RS09880 or ASF54_RS10450.

Genes: ASF54_RS07180, ASF54_RS07195, ASF54_RS04040, ASF54_RS15920, ASF54_RS02385, ASF54_RS05560, ASF54_RS06955, ASF54_RS11575, ASF54_RS09880, ASF54_RS10450

Subsystem: Phenylalanine metabolism